Inorganic Ion Transport and Metabolism in an organism or community that the file does not name
Subsystem of lane122s000519_bin.2.s (franciscozorrilla/soil_auxo), a genome-scale metabolic model of an organism or community that the file does not name. It holds 41 reactions and 16 genes.
The model file names no subsystems; reactions are grouped by the subsystem or pathway that their identifiers have in BiGG, VMH, KEGG or MetaCyc, so a group may be only a fragment of its pathway.

1. Arsenate reductase (ASR), EC 1.20.4.1
   Arsenate + 2 Reduced glutathione + 2 H+ -> Arsenite + Oxidized glutathione + H2O  (cytosol)
   Genes: NODE_3_length_725751_cov_64_567532_391

2. Chloride ion transport in via diffusion (periplasm) (CLtipp)
   Chloride [periplasm] -> Chloride [cytosol]

3. Cobalt (Co+2) transport out via proton antiport (periplasm) (COBALT2t3pp)
   Co2+ [cytosol] + H+ [periplasm] -> Co2+ [periplasm] + H+ [cytosol]
   Genes: NODE_2_length_783444_cov_68_266427_347

4. Cuprous Oxidase (Cu+1) (CU1Opp), EC 1.16.3
   4 Cu+ + 4 H+ + O2 -> 4 Copper + 2 H2O  (periplasm)
   Genes: NODE_13_length_45564_cov_67_506628_22

5. Cyanide sulfurtransferase (periplasmic) (CYANSTpp), EC 2.8.1.1
   Hydrogen cyanide + Thiosulfate -> H+ + Sulfite + Thiocyanate  (periplasm)
   Genes: NODE_5_length_205896_cov_86_053100_142

6. FMNH2-dependent monooxygenase (FDMO), EC 1.14.14.5
   Reduced FMN + Isethionic acid + O2 -> FMN C17H19N4O9P + Glycolaldehyde + H2O + H+ + Sulfite  (cytosol)
   Genes: NODE_1_length_853921_cov_84_003566_620

7. FMNH2-dependent monooxygenase (methanesulfonate) (FDMO2), EC 1.14.14.34, 1.14.14.5
   Reduced FMN + Methanesulfonate + O2 -> Formaldehyde + FMN C17H19N4O9P + H2O + H+ + Sulfite  (cytosol)
   Genes: NODE_1_length_853921_cov_84_003566_620

8. FMNH2-dependent monooxygenase (ethanesulfonate) (FDMO3)
   Ethanesulfonate + Reduced FMN + O2 -> Acetaldehyde + FMN C17H19N4O9P + H2O + H+ + Sulfite  (cytosol)
   Genes: NODE_1_length_853921_cov_84_003566_620

9. FMNH2-dependent monooxygenase (butanesulfonate) (FDMO4), EC 1.14.14.5
   Butanesulfonate + Reduced FMN + O2 -> Butanal + FMN C17H19N4O9P + H2O + H+ + Sulfite  (cytosol)
   Genes: NODE_1_length_853921_cov_84_003566_620

10. FMNH2-dependent monooxygenase (sulfoacetate) (FDMO6)
   Reduced FMN + O2 + Sulfoacetate -> FMN C17H19N4O9P + Glyoxylate + H2O + H+ + Sulfite  (cytosol)
   Genes: NODE_1_length_853921_cov_84_003566_620

11. Iron transport from ferric-dicitrate via ABC system (periplasm) (FE3DCITabcpp)
   ATP [cytosol] + Fe(III)dicitrate [periplasm] + H2O [cytosol] -> ADP [cytosol] + 2 Citrate [cytosol] + Iron (Fe3+) [cytosol] + H+ [cytosol] + Phosphate [cytosol]
   Genes: NODE_1_length_853921_cov_84_003566_755

12. Enterochelin transport (secretion periplasm) (FEENTERtex)
   Enterochelin [periplasm] + H+ [periplasm] -> Enterochelin [extracellular space] + H+ [cytosol]

13. Hydrogen sulfide oxidation (H2SO)
   Hydrogen sulfide + 2 O2 -> 2 H+ + Sulfate  (cytosol)
   Genes: none (spontaneous)

14. Mercury (Hg+2) transport out via proton antiport (periplasm) (HG2t3pp)
   H+ [periplasm] + Mercury charged 2 [cytosol] -> H+ [cytosol] + Mercury charged 2 [periplasm]
   Genes: NODE_2_length_783444_cov_68_266427_347

15. Potassium transport out via proton antiport (periplasm) (Kt3pp)
   H+ [periplasm] + Potassium [cytosol] -> H+ [cytosol] + Potassium [periplasm]
   Genes: NODE_5_length_205896_cov_86_053100_100

16. Molybdate transport via ABC system (periplasm) (MOBDabcpp), EC 3.6.3.29
   ATP [cytosol] + H2O [cytosol] + Molybdate [periplasm] -> ADP [cytosol] + H+ [cytosol] + Molybdate [cytosol] + Phosphate [cytosol]
   Genes: NODE_1_length_853921_cov_84_003566_858

17. Sodium transport out via proton antiport (cytoplasm to periplasm) (NAt3pp)
   H+ [periplasm] + Sodium [cytosol] -> H+ [cytosol] + Sodium [periplasm]
   Genes: NODE_5_length_205896_cov_86_053100_100

18. Ammonia reversible transport (periplasm) (NH4tpp)
   Ammonium [periplasm] <-> Ammonium [cytosol]
   Genes: none (spontaneous)

19. NO transport (diffusion) (NOtpp)
   Nitric oxide [periplasm] <-> Nitric oxide [cytosol]
   Genes: none (spontaneous)

20. O2 transport via diffusion (periplasm) (O2tpp)
   O2 [periplasm] <-> O2 [cytosol]
   Genes: none (spontaneous)

21. Phosphate transport via ABC system (uptake, periplasm) (PIuabcpp), EC 3.6.3.27
   ATP [cytosol] + H2O [cytosol] + Phosphate [periplasm] -> ADP [cytosol] + H+ [cytosol] + 2 Phosphate [cytosol]

22. Salmochelin S4 Fe III transport via ABC system periplasm (SALCHS4FEabcpp)
   ATP [cytosol] + H2O [cytosol] + Salmochelin-S4-Fe-III [periplasm] -> ADP [cytosol] + H+ [cytosol] + Phosphate [cytosol] + Salmochelin-S4-Fe-III [cytosol]
   Genes: NODE_1_length_853921_cov_84_003566_218

23. Salmochelin S4 Fe III reduction Fe III unloading (SALCHS4FER2)
   Reduced FMN + 2 Salmochelin-S4-Fe-III -> 2 Fe2+ + FMN C17H19N4O9P + 4 H+ + 2 Salmochelin-S4  (cytosol)

24. Iron (Fe+2) transport out via proton antiport (periplasm) (FE2t3pp)
   Fe2+ [cytosol] + H+ [periplasm] -> Fe2+ [periplasm] + H+ [cytosol]
   Genes: NODE_2_length_783444_cov_68_266427_347

25. Ferroxidase (FEROpp), EC 1.16.3.1
   4 Fe2+ + 4 H+ + O2 -> 4 Iron (Fe3+) + 2 H2O  (periplasm)
   Genes: NODE_13_length_45564_cov_67_506628_22

26. Salmochelin S4 transport secretion periplasm (SALCHS4tex)
   H+ [periplasm] + Salmochelin-S4 [periplasm] -> H+ [cytosol] + Salmochelin-S4 [extracellular space]

27. Selenite transport via diffusion, cytosol (SELTt)
   Selenite [extracellular space] <-> Selenite [cytosol]

28. SELt
   Selenate [extracellular space] <-> Selenate [cytosol]

29. Selenate transport via proton symport (periplasm) (SELtpp)
   2 H+ [periplasm] + Selenate [periplasm] -> 2 H+ [cytosol] + Selenate [cytosol]
   Genes: NODE_1_length_853921_cov_84_003566_858

30. Selenite transport via proton symport (periplasm) (SLNTtpp)
   H+ [periplasm] + Selenite [periplasm] -> H+ [cytosol] + Selenite [cytosol]
   Genes: NODE_1_length_853921_cov_84_003566_858

31. Sulfate transport via ABC system (periplasm) (SULabcpp), EC 3.6.3.25
   ATP [cytosol] + H2O [cytosol] + Sulfate [periplasm] -> ADP [cytosol] + H+ [cytosol] + Phosphate [cytosol] + Sulfate [cytosol]
   Genes: NODE_1_length_853921_cov_84_003566_858

32. Thiosulfate transport via ABC system (periplasm) (TSULabcpp), EC 3.6.3.25
   ATP [cytosol] + H2O [cytosol] + Thiosulfate [periplasm] -> ADP [cytosol] + H+ [cytosol] + Phosphate [cytosol] + Thiosulfate [cytosol]
   Genes: NODE_1_length_853921_cov_84_003566_858

33. Calcium / sodium antiporter (1:1) (CAt6pp)
   Calcium [cytosol] + Sodium [periplasm] <-> Calcium [periplasm] + Sodium [cytosol]

34. Cadmium (Cd+2) transport out via proton antiport (periplasm) (CD2t3pp)
   Cadmium [cytosol] + H+ [periplasm] -> Cadmium [periplasm] + H+ [cytosol]
   Genes: NODE_2_length_783444_cov_68_266427_347

35. Cadmium (+2) transport in via permease (no H+) (CD2tpp)
   Cadmium [periplasm] -> Cadmium [cytosol]

36. Manganese (Mn+2) transport out via proton antiport (periplasm) (MN2t3pp)
   H+ [periplasm] + Manganese [cytosol] -> H+ [cytosol] + Manganese [periplasm]
   Genes: NODE_2_length_783444_cov_68_266427_347

37. Manganese Mn2 transport via ABC system periplasm (MNabc_1), EC 3.6.3.35
   ATP [cytosol] + H2O [cytosol] + Manganese [periplasm] -> ADP [cytosol] + H+ [cytosol] + Manganese [cytosol] + Phosphate [cytosol]
   Genes: NODE_1_length_853921_cov_84_003566_391 or NODE_6_length_203114_cov_75_862872_84

38. Nickle (Ni+2) transport out via proton antiport (periplasm) (NI2t3pp)
   H+ [periplasm] + Nickel [cytosol] -> H+ [cytosol] + Nickel [periplasm]
   Genes: NODE_2_length_783444_cov_68_266427_347

39. Nickel transport via ABC system (uptake, periplasm) (NI2uabcpp), EC 3.6.3.24
   ATP [cytosol] + H2O [cytosol] + Nickel [periplasm] -> ADP [cytosol] + H+ [cytosol] + Nickel [cytosol] + Phosphate [cytosol]
   Genes: (NODE_1_length_853921_cov_84_003566_322 and NODE_1_length_853921_cov_84_003566_323) or (NODE_1_length_853921_cov_84_003566_320 and NODE_1_length_853921_cov_84_003566_323 and NODE_1_length_853921_cov_84_003566_324) or (NODE_1_length_853921_cov_84_003566_320 and NODE_1_length_853921_cov_84_003566_322 and NODE_1_length_853921_cov_84_003566_323 and NODE_1_length_853921_cov_84_003566_324)

40. Zinc (Zn+2) transport out via proton antiport (periplasm) (ZN2t3pp)
   H+ [periplasm] + Zinc [cytosol] -> H+ [cytosol] + Zinc [periplasm]
   Genes: NODE_2_length_783444_cov_68_266427_347

41. Zinc (Zn+2) transport via ABC system (periplasm) (ZNabcpp), EC 3.6.3.5
   ATP [cytosol] + H2O [cytosol] + Zinc [periplasm] -> ADP [cytosol] + H+ [cytosol] + Phosphate [cytosol] + Zinc [cytosol]
   Genes: NODE_6_length_203114_cov_75_862872_80 or NODE_6_length_203114_cov_75_862872_84

Genes: NODE_3_length_725751_cov_64_567532_391, NODE_2_length_783444_cov_68_266427_347, NODE_13_length_45564_cov_67_506628_22, NODE_5_length_205896_cov_86_053100_142, NODE_1_length_853921_cov_84_003566_620, NODE_1_length_853921_cov_84_003566_755, NODE_5_length_205896_cov_86_053100_100, NODE_1_length_853921_cov_84_003566_391, NODE_6_length_203114_cov_75_862872_84, NODE_1_length_853921_cov_84_003566_858, NODE_1_length_853921_cov_84_003566_322, NODE_1_length_853921_cov_84_003566_323, NODE_1_length_853921_cov_84_003566_320, NODE_1_length_853921_cov_84_003566_324, NODE_1_length_853921_cov_84_003566_218, NODE_6_length_203114_cov_75_862872_80